Klebsiella pneumoniae MGH 78578 SEED model (ModelSEED/ProjectNotebooks): Alanine biosynthesis
Organism: Klebsiella pneumoniae subsp. pneumoniae MGH 78578
3 reactions and 4 genes.

- Pyruvate + L-Valine <=> L-Alanine + 3-Methyl-2-oxobutanoate in the cytosol. L-Valine:pyruvate aminotransferase (EC 2.6.1.66), encoded by peg.3977.
- L-Alanine <=> D-Alanine in the cytosol. L-Alanine racemase (EC 5.1.1.1), encoded by (peg.2318) or (peg.4458).
- 2-Oxoglutarate + L-Valine <=> L-Glutamate + 3-Methyl-2-oxobutanoate in the cytosol. L-Valine:2-oxoglutarate aminotransferase (EC 2.6.1.6), encoded by peg.4306.

Genes: peg.3977, peg.2318, peg.4458, peg.4306